Lactobacillus rhamnosus strain Lrh26 (Tjmoutinho/Lactobacillus): Glycerolipid metabolism
Organism: Lacticaseibacillus rhamnosus
3 reactions and 5 genes.
The model file names no subsystems; reactions are grouped by the subsystem or pathway that their identifiers have in BiGG, VMH, KEGG or MetaCyc, so a group may be only a fragment of its pathway.

reaction | equation | compartment | EC | gene rule | PMID
glycerol:NAD+ 2-oxidoreductase | NAD + Glycerol ⇌ NADH + H+ + Glycerone | cytosol | 1.1.1.6 | 47715_._142_._peg_._297 or 47715_._142_._peg_._297 | -
ATP:glycerol 3-phosphotransferase | ATP + Glycerol ⇌ ADP + H+ + Glycerol-3-phosphate | cytosol | 2.7.1.30 | 47715_._142_._peg_._1513 or 47715_._142_._peg_._310 | -
Glycerol:NAD+ oxidoreductase | NAD + Glycerol ⇌ NADH + H+ + D-Glyceraldehyde | cytosol | 1.1.1.-, 1.1.1.1, 1.1.1.21 | 47715_._142_._peg_._2571 or 47715_._142_._peg_._333 | -